AGORA2 Acinetobacter calcoaceticus TG19585: Reactions with no subsystem
Organism: Acinetobacter calcoaceticus TG19585
23 reactions and 14 genes.

1. ATP synthase (four protons for one ATP), periplasmatic
   ADP [cytosol] + 4 H+ [periplasm] + phosphate [cytosol] -> ATP [cytosol] + H2O [cytosol] + 3 H+ [cytosol]

2. cytochrome oxidase bd (ubiquinol-8: 2 protons), periplasmatic
   2 H+ [cytosol] + 0.5 O2 [cytosol] + Ubiquinol-8 [cytosol] -> H2O [cytosol] + 2 H+ [periplasm] + Ubiquinone-8 [cytosol]

3. FMNH2-dependent monooxygenase, EC 1.14.14.5
   Reduced FMN + Isethionic acid + O2 -> FMN + glycolaldehyde + H2O + H+ + Sulfite  (cytosol)
   Genes: WP_005071784.1 or B789_RS0113750

4. FMNH2-dependent monooxygenase (methanesulfonate), EC 1.14.14.34, 1.14.14.5, 1.14.14.
   Reduced FMN + methanesulfonate + O2 -> formaldehyde + FMN + H2O + H+ + Sulfite  (cytosol)
   Genes: B789_RS0113750 or WP_005071784.1

5. FMNH2-dependent monooxygenase (ethanesulfonate)
   ethanesulfonate + Reduced FMN + O2 -> Acetaldehyde + FMN + H2O + H+ + Sulfite  (cytosol)
   Genes: WP_005071784.1 or B789_RS0113750

6. FMNH2-dependent monooxygenase (butanesulfonate), EC 1.14.14.5
   butanesulfonate + Reduced FMN + O2 -> Butanal + FMN + H2O + H+ + Sulfite  (cytosol)
   Genes: WP_005071784.1 or B789_RS0113750

7. FMN-dependent monooxygenase (hexanesulfonate)
   Reduced FMN + hexanesulfonate + O2 -> FMN + H2O + H+ + hexanal + Sulfite  (cytosol)
   Genes: WP_005071784.1 or B789_RS0113750

8. FMNH2-dependent monooxygenase (sulfoacetate)
   Reduced FMN + O2 + sulfoacetate -> FMN + glyoxylate + H2O + H+ + Sulfite  (cytosol)
   Genes: WP_005071784.1 or B789_RS0113750

9. flavin reductase (NAD), EC 1.5.1.36, 1.5.1.41
   H+ + NADH + Riboflavin -> NAD+ + Reduced riboflavin  (cytosol)
   Genes: B789_RS0101425

10. ferredoxin oxidoreductase, EC 1.18.1.2
   Reduced ferredoxin + NADP+ <-> Oxidized ferredoxin + H+ + NADPH  (cytosol)
   Genes: DY143_RS11055 or WP_017388856.1 or B789_RS0110575 or B789_RS0103015

11. hydrogenase (ubiquinone-8: 2 protons), periplasmatic
   Hydrogen [cytosol] + 2 H+ [cytosol] + Ubiquinone-8 [cytosol] -> 2 H+ [periplasm] + Ubiquinol-8 [cytosol]

12. NADH dehydrogenase (ubiquinone-8 ), EC 1.6.5.3
   H+ + NADH + Ubiquinone-8 -> NAD+ + Ubiquinol-8  (cytosol)
   Genes: B789_RS0117095 or B789_RS0102245 or WP_017387898.1

13. NADH dehydrogenase (ubiquinone-8 & 3.5 protons), periplasmatic
   4.5 H+ [cytosol] + NADH [cytosol] + Ubiquinone-8 [cytosol] -> 3.5 H+ [periplasm] + NAD+ [cytosol] + Ubiquinol-8 [cytosol]

14. NADH dehydrogenase (demethylmenaquinone-8 & 2.8 protons), periplasmatic
   2-Demethylmenaquinone 8 [cytosol] + 3.8 H+ [cytosol] + NADH [cytosol] -> 2-Demethylmenaquinol 8 [cytosol] + 2.8 H+ [periplasm] + NAD+ [cytosol]

15. NADH dehydrogenase (demethylmenaquinone-8 & 0 protons), EC 1.6.5.3
   2-Demethylmenaquinone 8 + H+ + NADH -> 2-Demethylmenaquinol 8 + NAD+  (cytosol)
   Genes: WP_017387898.1 or B789_RS0102245 or B789_RS0117095

16. nitrite Reductase (NADH), EC 1.7.1.15
   5 H+ + 3 NADH + Nitrite -> 2 H2O + 3 NAD+ + Ammonium  (cytosol)
   Genes: 1221293.3.896_49.peg or 1221293.3.897_49.peg

17. Nitrite reductase (NADP), EC 1.7.1.4
   5 H+ + 3 NADPH + Nitrite -> 2 H2O + 3 NADP+ + Ammonium  (cytosol)
   Genes: 1221293.3.896_49.peg or 1221293.3.897_49.peg

18. sn-glycerol 3-phosphate:quinone oxidoreductase
   Glycerol 3-phosphate + Chinone <-> Dihydroxyacetone phosphate + Hydroquinone  (cytosol)
   Genes: WP_017387802.1 or DY143_RS10845

19. Cytochrome oxidase, proton pump (Menaquinol), periplasmatic
   4 H+ [cytosol] + Menaquinol 8 [cytosol] + 0.5 O2 [cytosol] -> H2O [cytosol] + 4 H+ [periplasm] + Menaquinone 8 [cytosol]

20. NADH dehydrogenase (menaquinone-8 & 0 protons), EC 1.6.5.3
   H+ + Menaquinone 8 + NADH -> Menaquinol 8 + NAD+  (cytosol)
   Genes: B789_RS0117095 or B789_RS0102245 or WP_017387898.1

21. cytochrome oxidase bd (menaquinol-8: 2 protons), periplasmatic
   2 H+ [cytosol] + Menaquinol 8 [cytosol] + 0.5 O2 [cytosol] -> H2O [cytosol] + 2 H+ [periplasm] + Menaquinone 8 [cytosol]

22. NADH dehydrogenase (menaquinone-8 & 2 protons), periplasmatic
   3 H+ [cytosol] + Menaquinone 8 [cytosol] + NADH [cytosol] -> 2 H+ [periplasm] + Menaquinol 8 [cytosol] + NAD+ [cytosol]

23. bio1
   0.0030965 10-Formyltetrahydrofolate + 0.0030965 2-Demethylmenaquinone 8 + 0.0030965 5-Methyltetrahydrofolate + 0.0030965 acyl carrier protein + 0.025011 Peptidoglycan polymer (n subunits) + 0.0030965 Adenosylcobalamin + 0.42793 L-alanine + 0.0030965 S-Adenosyl-L-methionine + 0.2467 L-arginine + 0.20083 L-asparagine + 0.20083 L-aspartate + 40.1102 ATP + 0.0030965 calcium(2+) + 0.0030965 Chloride + 0.010648 cardiolipin (tetraoctadecanoyl, n-C18:0) + 0.010648 cardiolipin (14-methyl-hexadecanoyl, anteiso-C17) + 0.010648 cardiolipin (15-methyl-hexadecanoyl, iso-C17) + 0.0030965 CoA + 0.0030965 Co2+ + 0.025011 core oligosaccharide lipid A + 0.084104 CTP + 0.0030965 Cu2+ + 0.076147 L-cysteine + 0.019676 dATP + 0.012369 dCTP + 0.012369 dGTP + DNA replication + 0.02504 dTDP-L-rhamnose + 0.019676 dTTP + 0.0030965 FAD + 0.0030965 Fe2+ + 0.0030965 Fe3+ + 0.21909 L-glutamine + 0.21909 L-glutamate + 0.50987 Glycine + 0.0030965 Reduced glutathione + 0.13541 GTP + 35.5403 H2O + 0.079264 L-histidine + 0.2418 L-isoleucine + 0.0030965 potassium + 0.02504 KDO(2)-lipid IV(A) with laurate + 0.37539 L-leucine + 0.28544 L-lysine + 0.1278 L-methionine + 0.0030965 magnesium + 0.0030965 Mn2+ + 0.0030965 Menaquinone 8 + 0.0030965 NAD+ + 0.0030965 NADP+ + 0.010648 phosphatidylethanolamine (dioctadecanoyl, n-C18:0) + 0.010648 Phosphatidylethanolamine (14-methyl-hexadecanoyl, anteiso-C17) + 0.010648 Phosphatidylethanolamine (15-methyl-hexadecanoyl, iso-C17) + 0.010648 Phosphatidylglycerol (dioctadecanoyl, n-C18:0) + 0.010648 Phosphatidylglycerol (14-methyl-hexadecanoyl, anteiso-C17) + 0.010648 Phosphatidylglycerol (15-methyl-hexadecanoyl, iso-C17) + 0.15452 L-phenylalanine + 0.0030965 Protoheme + 0.18435 L-proline + Protein biosynthesis + 0.0030965 Putrescine + 0.0030965 Pyridoxal 5-phosphate + 0.0030965 Ubiquinone-8 + 0.0030965 Riboflavin + RNA transcription + 0.17946 L-serine + 0.0030965 Siroheme + 0.0030965 sulfate + 0.0030965 Spermidine + 0.0030965 5,6,7,8-Tetrahydrofolate + 0.0030965 Thiamine diphosphate + 0.21107 L-threonine + 0.047202 L-tryptophan + 0.12068 L-tyrosine + 0.025011 Undecaprenyl diphosphate + 0.090832 UTP + 0.35223 L-valine + 0.0030965 Zinc -> 0.025011 Peptidoglycan polymer (n-1 subunits) + 40 ADP + 0.0030965 apoprotein + Produced biomass + 0.0030965 Cobinamide + 0.0030965 5,6-Dimethylbenzimidazole + 40 H+ + 39.9969 phosphate + 0.48461 Diphosphate  (cytosol)